Biosynthesis of amino acids in Yarrowia lipolytica
Subsystem of v4.1.2 (Halion1/dFBA-Y.lipo), a genome-scale metabolic model of Yarrowia lipolytica. It holds 138 reactions and 97 genes.

reaction | equation | compartment | EC | gene rule | PMID
y000020: 2-deoxy-D-arabino-heptulosonate 7-phosphate synthetase | D-erythrose 4-phosphate + H2O + phosphoenolpyruvate -> 7-phospho-2-dehydro-3-deoxy-D-arabino-heptonic acid + phosphate | mitochondrion | 2.5.1.54 | YALI0B20020g or YALI0C06952g | -
y000028: 2-methylcitrate synthase | H2O + oxaloacetate + propionyl-CoA -> 2-methylcitrate + CoA + H+ | mitochondrion | 2.3.3.1 | YALI0E00638g or YALI0E02684g | 16332871
y000030: 2-oxo-4-methyl-3-carboxypentanoate decarboxylation | (2S)-2-isopropyl-3-oxosuccinate + H+ -> 4-methyl-2-oxopentanoate + CO2 | mitochondrion | 2.6.1.42 | YALI0D01265g | -
y000700: leucine transaminase | 2-oxoglutarate + L-leucine <-> 4-methyl-2-oxopentanoate + L-glutamate | mitochondrion | 2.6.1.42 | YALI0D01265g | 8798704
y000118: acteylornithine transaminase | 2-acetamido-5-oxopentanoate + L-glutamate -> 2-oxoglutarate + N(2)-acetyl-L-ornithine | mitochondrion | 2.6.1.11 | YALI0D22847g | -
y000664: isoleucine transaminase | 2-oxoglutarate + L-isoleucine <-> (S)-3-methyl-2-oxopentanoate + L-glutamate | mitochondrion | 2.6.1.42 | YALI0D01265g | 8798704
y000217: aspartate transaminase | L-glutamate + oxaloacetate -> 2-oxoglutarate + L-aspartate | mitochondrion | 2.6.1.1 | YALI0B02178g or YALI0F29337g | 1482685
y000674: L-alanine transaminase | 2-oxoglutarate + L-alanine <-> L-glutamate + pyruvate | mitochondrion | 2.6.1.2 | YALI0D06325g | -
y000761: N-acteylglutamate synthase | acetyl-CoA + L-glutamate -> CoA + H+ + N-acetyl-L-glutamate | mitochondrion | 2.3.1.1, 2.3.1.35 | YALI0E13057g | -
y000115: acetylglutamate kinase | ATP + N-acetyl-L-glutamate -> ADP + N-acetyl-L-gamma-glutamyl phosphate | mitochondrion | 1.2.1.38, 2.7.2.8 | YALI0B17666g | -
y000759: N-acetyl-g-glutamyl-phosphate reductase | H+ + N-acetyl-L-gamma-glutamyl phosphate + NADPH -> 2-acetamido-5-oxopentanoate + NADP(+) + phosphate | mitochondrion | 1.2.1.38, 2.7.2.8 | YALI0B17666g | -
y002131: isocitrate dehydrogenase | isocitrate + NADP(+) -> 2-oxoglutarate + CO2 + NADPH | mitochondrion | 1.1.1.42 | YALI0F04095g | 1989987, 8099357
y000682: L-erythro-4-hydroxyglutamate:2-oxoglutarate aminotransferase | 2-oxoglutarate + erythro-4-hydroxy-L-glutamic acid -> L-glutamate + 4-hydroxy-2-oxoglutarate | mitochondrion | 2.6.1.1 | YALI0B02178g or YALI0F29337g | -
y000818: ornithine transacetylase | L-glutamate + N(2)-acetyl-L-ornithine -> N-acetyl-L-glutamate + ornithine | mitochondrion | 2.3.1.1, 2.3.1.35 | YALI0E13057g | -
y001088: valine transaminase, mitochondiral | 2-oxoglutarate + L-valine <-> 3-methyl-2-oxobutanoate + L-glutamate | mitochondrion | 2.6.1.42 | YALI0D01265g | 9748245
y000025: 2-isopropylmalate synthase | 3-methyl-2-oxobutanoate + acetyl-CoA + H2O -> CoA + H+ + 2-isopropylmalate | mitochondrion | 2.3.3.13 | YALI0B07447g | 6090272
y001838: homocitrate synthase | 2-oxoglutarate + acetyl-CoA + H2O -> CoA + H+ + homocitrate | mitochondrion | 2.3.3.14 | YALI0F31075g | -
y000027: 2-methylcitrate dehydratase | homocitrate <-> but-1-ene-1,2,4-tricarboxylic acid + H2O | mitochondrion | 4.2.1.36 | YALI0E02728g | 5908136
y000542: homoacontinate hydratase | but-1-ene-1,2,4-tricarboxylic acid + H2O <-> homoisocitrate | mitochondrion | 4.2.1.36 | YALI0E02728g | 2507177
y000545: homoisocitrate dehydrogenase | homoisocitrate + NAD -> 2-oxoadipic acid + CO2 + H+ + NADH | mitochondrion | 1.1.1.87 | YALI0D10593g | 10714900
y000016: 2-aceto-2-hydroxybutanoate synthase | 2-oxobutanoate + H+ + pyruvate -> (S)-2-acetyl-2-hydroxybutanoate + CO2 | mitochondrion | 2.2.1.6 | YALI0C00253g or (YALI0C09636g and YALI0C00253g) | 8972574
y000669: ketol-acid reductoisomerase (2-aceto-2-hydroxybutanoate) | (S)-2-acetyl-2-hydroxybutanoate + H+ + NADPH -> (2R,3R)-2,3-dihydroxy-3-methylpentanoate + NADP(+) | mitochondrion | 1.1.1.86 | YALI0D03135g | 3027658
y000353: dihydroxy-acid dehydratase (2,3-dihydroxy-3-methylpentanoate) | (2R,3R)-2,3-dihydroxy-3-methylpentanoate -> (S)-3-methyl-2-oxopentanoate + H2O | mitochondrion | 4.2.1.9 | YALI0C23408g | 14576278
y000097: acetolactate synthase | H+ + 2 pyruvate -> 2-acetyllactic acid + CO2 | mitochondrion | 2.2.1.6 | YALI0C00253g or (YALI0C09636g and YALI0C00253g) | 8972574
y000096: acetohydroxy acid isomeroreductase | 2-acetyllactic acid + H+ + NADPH -> (R)-2,3-dihydroxy-3-methylbutanoate + NADP(+) | mitochondrion | 1.1.1.86 | YALI0D03135g | 8972574
y000352: dihydroxy-acid dehydratase (2,3-dihydroxy-3-methylbutanoate) | (R)-2,3-dihydroxy-3-methylbutanoate -> 3-methyl-2-oxobutanoate + H2O | mitochondrion | 4.2.1.9 | YALI0C23408g | 14576278
y000060: 3-isopropylmalate dehydratase | (2R,3S)-3-isopropylmalate <-> 2-isopropylmaleic acid + H2O | cytoplasm | 4.2.1.33 | YALI0B01364g | 3071717
y000023: 2-isopropylmalate hydratase | 2-isopropylmaleic acid + H2O <-> 2-isopropylmalate | cytoplasm | 4.2.1.33 | YALI0B01364g | 3071717
y000061: 3-isopropylmalate dehydrogenase | (2R,3S)-3-isopropylmalate + NAD -> (2S)-2-isopropyl-3-oxosuccinate + H+ + NADH | cytoplasm | 1.1.1.85 | YALI0C00407g | 6297759
y000029: 2-oxo-4-methyl-3-carboxypentanoate decarboxylation | (2S)-2-isopropyl-3-oxosuccinate + H+ -> 4-methyl-2-oxopentanoate + CO2 | cytoplasm | 2.6.1.42 | YALI0F19910g | -
y000699: leucine transaminase | 2-oxoglutarate + L-leucine <-> 4-methyl-2-oxopentanoate + L-glutamate | cytoplasm | 2.6.1.42 | YALI0F19910g | 9748245
y000018: 2-aminoadipate transaminase | 2-oxoadipic acid + L-glutamate <-> 2-oxoglutarate + L-2-aminoadipate | cytoplasm | 2.6.1.39, 2.6.1.57, 2.6.1.7 | YALI0E08360g or YALI0E20977g or YALI0E28787g | 10714900, 19342587
y000216: aspartate transaminase | 2-oxoglutarate + L-aspartate <-> L-glutamate + oxaloacetate | cytoplasm | 2.6.1.1 | YALI0B02178g or YALI0F29337g | 1859361
y000468: glutamate 5-kinase | ATP + L-glutamate -> ADP + L-gamma-glutamyl phosphate | cytoplasm | 2.7.2.11 | YALI0A19206g | -
y000473: glutamate-5-semialdehyde dehydrogenase | H+ + L-gamma-glutamyl phosphate + NADPH -> L-glutamic 5-semialdehyde + NADP(+) + phosphate | cytoplasm | 1.2.1.41 | YALI0E30481g | -
y000659: isocitrate dehydrogenase (NADP) | isocitrate + NADP(+) -> 2-oxoglutarate + CO2 + NADPH | cytoplasm | 1.1.1.42 | YALI0F04095g | 9175438
y000472: glutamate synthase (NADH2) | 2-oxoglutarate + H+ + L-glutamine + NADH -> 2 L-glutamate + NAD | cytoplasm | 1.4.1.14 | YALI0B19998g | 9657994
y000476: glutamine synthetase | ammonium + ATP + L-glutamate -> ADP + H+ + L-glutamine + phosphate | cytoplasm | 6.3.1.2 | YALI0F00506g | 9611819
y000203: anthranilate synthase | chorismate + L-glutamine -> anthranilate + H+ + L-glutamate + pyruvate | cytoplasm | 4.1.3.27 | YALI0E14751g and YALI0D11110g | 8001582
y000202: anthranilate phosphoribosyltransferase | anthranilate + PRPP -> diphosphate + N-(5-phospho-beta-D-ribosyl)anthranilate | cytoplasm | 2.4.2.18 | YALI0D27170g | -
y000913: phosphoribosylanthranilate isomerase | N-(5-phospho-beta-D-ribosyl)anthranilate -> 1-(2-carboxyphenylamino)-1-deoxy-D-ribulose 5-phosphate | cytoplasm | 5.3.1.24 | YALI0B07667g | 348687
y000566: indole-3-glycerol-phosphate synthase | 1-(2-carboxyphenylamino)-1-deoxy-D-ribulose 5-phosphate + H+ -> 1-C-(indol-3-yl)glycerol 3-phosphate + CO2 + H2O | cytoplasm | 4.1.1.48, 4.1.3.27 | YALI0D11110g | 6323449
y001055: tryptophan synthase (indoleglycerol phosphate) | 1-C-(indol-3-yl)glycerol 3-phosphate + L-serine -> glyceraldehyde 3-phosphate + H2O + L-tryptophan | cytoplasm | 4.2.1.20 | YALI0F24893g | 6342605
y000450: fructose-bisphosphate aldolase | D-fructose 1,6-bisphosphate <-> dihydroxyacetone phosphate + glyceraldehyde 3-phosphate | cytoplasm | 4.1.2.13 | YALI0E26004g | 8435847
y000322: D-fructose 1-phosphate D-glyceraldehyde-3-phosphate-lyase | D-fructose 1-phosphate <-> D-glyceraldehyde + dihydroxyacetone phosphate | cytoplasm | 4.1.2.13 | YALI0E26004g | -
y000990: sedoheptulose 1,7-bisphosphate D-glyceraldehyde-3-phosphate-lyase | sedoheptulose 1,7-bisphosphate <-> D-erythrose 4-phosphate + dihydroxyacetone phosphate | cytoplasm | 4.1.2.13 | YALI0E26004g | -
y000042: 3-deoxy-D-arabino-heptulosonate 7-phosphate synthetase | D-erythrose 4-phosphate + H2O + phosphoenolpyruvate -> 7-phospho-2-dehydro-3-deoxy-D-arabino-heptonic acid + phosphate | cytoplasm | 2.5.1.54 | YALI0B20020g or YALI0C06952g | 2880280
y000040: 3-dehydroquinate synthase | 7-phospho-2-dehydro-3-deoxy-D-arabino-heptonic acid -> 3-dehydroquinate + phosphate | cytoplasm | 1.1.1.25, 2.5.1.19, 2.7.1.71, 4.2.1.10, 4.2.3.4 | YALI0F12639g | 6355828
y000039: 3-dehydroquinate dehydratase | 3-dehydroquinate -> 3-dehydroshikimate + H2O | cytoplasm | 1.1.1.25, 2.5.1.19, 2.7.1.71, 4.2.1.10, 4.2.3.4 | YALI0F12639g | -
y000996: shikimate dehydrogenase | 3-dehydroshikimate + H+ + NADPH -> NADP(+) + shikimate | cytoplasm | 1.1.1.25, 2.5.1.19, 2.7.1.71, 4.2.1.10, 4.2.3.4 | YALI0F12639g | 6355828
y000997: shikimate kinase | ATP + shikimate -> 3-phosphoshikimic acid + ADP + H+ | cytoplasm | 1.1.1.25, 2.5.1.19, 2.7.1.71, 4.2.1.10, 4.2.3.4 | YALI0F12639g | 6355828
y000065: 3-phosphoshikimate 1-carboxyvinyltransferase | 3-phosphoshikimic acid + phosphoenolpyruvate -> 5-O-(1-carboxyvinyl)-3-phosphoshikimic acid + phosphate | cytoplasm | 1.1.1.25, 2.5.1.19, 2.7.1.71, 4.2.1.10, 4.2.3.4 | YALI0F12639g | 6355828
y000279: chorismate synthase | 5-O-(1-carboxyvinyl)-3-phosphoshikimic acid -> chorismate + phosphate | cytoplasm | 4.2.3.5 | YALI0D17930g | 8971708
y000278: chorismate mutase | chorismate -> prephenate | cytoplasm | 5.4.99.5 | YALI0E17479g | 3027508
y000938: prephenate dehydratase | H+ + prephenate -> CO2 + H2O + keto-phenylpyruvate | cytoplasm | 4.2.1.51 | YALI0B17336g | 7502583
y000851: phenylalanine transaminase | 2-oxoglutarate + L-phenylalanine <-> keto-phenylpyruvate + L-glutamate | cytoplasm | 2.6.1.39, 2.6.1.57 | YALI0E20977g | 9491082, 9491083
y000538: histidinol-phosphate transaminase | 3-(imidazol-4-yl)-2-oxopropyl dihydrogen phosphate + L-glutamate -> 2-oxoglutarate + L-histidinol phosphate | cytoplasm | 2.6.1.9 | YALI0E01254g | -
y000663: isoleucine transaminase | 2-oxoglutarate + L-isoleucine <-> (S)-3-methyl-2-oxopentanoate + L-glutamate | cytoplasm | 2.6.1.42 | YALI0F19910g | 8798704
y000918: phosphoserine transaminase | 3-phospho-hydroxypyruvate + L-glutamate -> 2-oxoglutarate + 3-phospho-serine | cytoplasm | 2.6.1.52 | YALI0F06468g | 8017107
y000681: L-erythro-4-hydroxyglutamate:2-oxoglutarate aminotransferase | 2-oxoglutarate + erythro-4-hydroxy-L-glutamic acid -> L-glutamate + 4-hydroxy-2-oxoglutarate | cytoplasm | 2.6.1.1 | YALI0B02178g or YALI0F29337g | -
y000989: saccharopine dehydrogenase (NADP, L-glutamate forming) | H+ + L-allysine + L-glutamate + NADPH -> H2O + L-saccharopine + NADP(+) | cytoplasm | 1.5.1.10 | YALI0D22891g | 3123231
y000988: saccharopine dehydrogenase (NAD, L-lysine forming) | H2O + L-saccharopine + NAD -> 2-oxoglutarate + H+ + L-lysine + NADH | cytoplasm | 1.5.1.7 | YALI0B15444g | 3928261
y001056: tryptophan transaminase | 2-oxoglutarate + L-tryptophan -> indole-3-pyruvate + L-glutamate | cytoplasm | 2.6.1.39, 2.6.1.57 | YALI0E20977g | 9491082, 9491083
y001063: tyrosine transaminase | 3-(4-hydroxyphenyl)pyruvate + L-glutamate <-> 2-oxoglutarate + L-tyrosine | cytoplasm | 2.6.1.39, 2.6.1.57 | YALI0E20977g | 9491082, 9491083
y001087: valine transaminase | 2-oxoglutarate + L-valine <-> 3-methyl-2-oxobutanoate + L-glutamate | cytoplasm | 2.6.1.42 | YALI0F19910g | 9748245
y000024: 2-isopropylmalate synthase | 3-methyl-2-oxobutanoate + acetyl-CoA + H2O -> 2-isopropylmalate + CoA + H+ | cytoplasm | 2.3.3.13 | YALI0B07447g | 6090272
y000917: phosphoserine phosphatase (L-serine) | 3-phospho-serine + H2O -> L-serine + phosphate | cytoplasm | 3.1.3.3 | YALI0B20438g | 1326413
y000309: cystathionine beta-synthase | L-homocysteine + L-serine -> H2O + L-cystathionine | cytoplasm | 4.2.1.22 | YALI0E09108g | 10766767
y000308: cystathionine b-lyase | H2O + L-cystathionine -> ammonium + L-homocysteine + pyruvate | cytoplasm | 4.4.1.8 | YALI0D00605g | 10922376
y000085: 5-methyltetrahydropteroyltriglutamate-homocysteine S-methyltransferase | 5-methyltetrahydropteroyltri-L-glutamic acid + L-homocysteine -> L-methionine + tetrahydropteroyltri-L-glutamic acid | cytoplasm | 2.1.1.14 | YALI0E12683g | 3542720
y000726: methionine adenosyltransferase | ATP + H2O + L-methionine -> diphosphate + phosphate + S-adenosyl-L-methionine | cytoplasm | 2.5.1.6 | YALI0B14509g | 194884
y000727: methionine synthase | 5-methyltetrahydrofolate + L-homocysteine -> H+ + L-methionine + THF | cytoplasm | 2.1.1.14 | YALI0E12683g | 16083849
y000502: glycine hydroxymethyltransferase | L-serine + THF <-> 5,10-methylenetetrahydrofolate + H2O + L-glycine | cytoplasm | 2.1.2.1 | YALI0D22484g or YALI0E16346g | 8852837
y000958: pyruvate carboxylase | ATP + bicarbonate + pyruvate -> ADP + H+ + oxaloacetate + phosphate | cytoplasm | 6.4.1.1 | YALI0C24101g or YALI0E07271g | -
y000310: cystathionine g-lyase | H2O + L-cystathionine -> 2-oxobutanoate + ammonium + L-cysteine | cytoplasm | 4.4.1.1 | YALI0D00605g or YALI0F05874g | 1577698
y000311: cystathionine gamma-synthase | L-cysteine + O-acetyl-L-homoserine -> acetate + H+ + L-cystathionine | cytoplasm | 2.5.1.48 | YALI0D17402g | 10821189
y000815: O-succinylhomoserine lyase (L-cysteine) | L-cysteine + O-succinyl-L-homoserine <-> H+ + L-cystathionine + succinate | cytoplasm | 4.4.1.1 | YALI0D00605g or YALI0F05874g | 8511969
y000689: L-serine deaminase | L-serine -> ammonium + pyruvate | cytoplasm | 4.3.1.17, 4.3.1.19 | YALI0E10307g | 2194168
y000537: histidinol-phosphatase | H2O + L-histidinol phosphate -> phosphate + L-histidinol | cytoplasm | 3.1.3.15 | YALI0E05049g | -
y000536: histidinol dehydrogenase | H2O + 2 NAD + L-histidinol -> 3 H+ + L-histidine + 2 NADH | cytoplasm | 1.1.1.23, 3.5.4.19, 3.6.1.31 | YALI0A15950g | -
y001048: transaldolase | glyceraldehyde 3-phosphate + sedoheptulose 7-phosphate <-> D-erythrose 4-phosphate + D-fructose 6-phosphate | cytoplasm | 2.2.1.2 | YALI0F15587g | 8300619
y001050: transketolase 2 | D-erythrose 4-phosphate + D-xylulose 5-phosphate <-> D-fructose 6-phosphate + glyceraldehyde 3-phosphate | cytoplasm | 2.2.1.1 | YALI0E06479g | -
y000886: phosphofructokinase | ATP + D-fructose 6-phosphate -> ADP + D-fructose 1,6-bisphosphate + H+ | cytoplasm | 2.7.1.11 | YALI0D16357g and YALI0D16357g | 3007939
y000486: glyceraldehyde-3-phosphate dehydrogenase | glyceraldehyde 3-phosphate + NAD + phosphate <-> 1,3-bisphospho-D-glycerate + H+ + NADH | cytoplasm | 1.2.1.12 | YALI0C06369g | 3905788
y000356: diphosphoglyceromutase | 1,3-bisphospho-D-glycerate <-> 2,3-bisphospho-D-glyceric acid + H+ | cytoplasm | 5.4.2.11 | YALI0B02728g | 6313356
y000892: phosphoglycerate kinase | 1,3-bisphospho-D-glycerate + ADP <-> 3-phosphoglycerate + ATP | cytoplasm | 2.7.2.3 | YALI0D12400g | 6347186
y000891: phosphoglycerate dehydrogenase | 3-phosphoglycerate + NAD -> 3-phospho-hydroxypyruvate + H+ + NADH | cytoplasm | 1.1.1.399, 1.1.1.95 | YALI0F09966g | 12525494
y000893: phosphoglycerate mutase | 3-phosphoglycerate <-> 2-phospho-D-glyceric acid | cytoplasm | 5.4.2.11 | YALI0B02728g | 3033435
y000366: enolase | 2-phospho-D-glyceric acid <-> H2O + phosphoenolpyruvate | cytoplasm | 4.2.1.11 | YALI0F16819g | 7520111
y000962: pyruvate kinase | ADP + H+ + phosphoenolpyruvate -> ATP + pyruvate | cytoplasm | 2.7.1.40 | YALI0F09185g | 6185493
y001049: transketolase 1 | D-xylulose 5-phosphate + ribose-5-phosphate <-> glyceraldehyde 3-phosphate + sedoheptulose 7-phosphate | cytoplasm | 2.2.1.1 | YALI0E06479g | 8268320
y001054: triose-phosphate isomerase | dihydroxyacetone phosphate <-> glyceraldehyde 3-phosphate | cytoplasm | 5.3.1.1 | YALI0F05214g | 6759603
y000887: phosphofructokinase (s7p) | ATP + sedoheptulose 7-phosphate -> ADP + H+ + sedoheptulose 1,7-bisphosphate | cytoplasm | 2.7.1.11 | YALI0D16357g and YALI0D16357g | -
y002126: sedoheptulose bisphosphatase | sedoheptulose 1,7-bisphosphate -> phosphate + sedoheptulose 7-phosphate | cytoplasm | 3.1.3.37 | YALI0D09229g | 21663798, 22672422
y000563: Imidazole-glycerol-3-phosphate synthase | 5-[(5-phospho-1-deoxy-D-ribulos-1-ylamino)methylideneamino]-1-(5-phospho-D-ribosyl)imidazole-4-carboxamide + L-glutamine -> AICAR + D-erythro-1-(imidazol-4-yl)glycerol 3-phosphate + H+ + L-glutamate | cytoplasm | 2.4.2.-, 4.1.3.- | YALI0C07128g | -
y000564: imidazoleglycerol-phosphate dehydratase | D-erythro-1-(imidazol-4-yl)glycerol 3-phosphate -> 3-(imidazol-4-yl)-2-oxopropyl dihydrogen phosphate + H2O | cytoplasm | 4.2.1.19 | YALI0E33957g | -
y000678: L-aminoadipate-semialdehyde dehydrogenase (NADPH) | ATP + H+ + L-2-aminoadipate + NADPH -> AMP + diphosphate + L-allysine + NADP(+) | cytoplasm | 1.2.1.31, 1.2.1.95, 2.7.8.7 | YALI0E06457g and YALI0E09306g | 3928261
y000069: 4-hydroxy-L-threonine synthase | H2O + 4-(phosphonooxy)-L-threonine -> phosphate + 4-hydroxy-L-threonine | cytoplasm | 4.2.3.1 | YALI0F23221g | 8082795
y000215: aspartate kinase | ATP + L-aspartate -> 4-phospho-L-aspartate + ADP | cytoplasm | 2.7.2.4 | YALI0D11704g | 9315655
y000219: aspartate-semialdehyde dehydrogenase | 4-phospho-L-aspartate + H+ + NADPH -> L-aspartate 4-semialdehyde + NADP(+) + phosphate | cytoplasm | 1.2.1.11 | YALI0D13596g | 2570346
y000546: homoserine dehydrogenase (NADH) | H+ + L-aspartate 4-semialdehyde + NADH -> L-homoserine + NAD | cytoplasm | 1.1.1.3 | YALI0D01089g | 8500624, 11341914
y000548: homoserine kinase | ATP + L-homoserine -> ADP + H+ + O-phospho-L-homoserine | cytoplasm | 2.7.1.39 | YALI0F13453g | 8973190
y001041: threonine synthase | H2O + O-phospho-L-homoserine -> L-threonine + phosphate | cytoplasm | 4.2.3.1 | YALI0F23221g | 8082795
y000692: L-threonine deaminase | L-threonine -> 2-oxobutanoate + ammonium | cytoplasm | 4.3.1.17, 4.3.1.19 | YALI0E10307g | 1628804
y001040: threonine aldolase | L-threonine -> acetaldehyde + L-glycine | cytoplasm | 4.1.2.48 | YALI0A21417g | 9151955
y000547: homoserine dehydrogenase (NADP) | H+ + L-aspartate 4-semialdehyde + NADPH -> L-homoserine + NADP(+) | cytoplasm | 1.1.1.3 | YALI0D01089g | 8500624
y000300: citrate synthase | acetyl-CoA + H2O + oxaloacetate -> citrate + CoA + H+ | mitochondrion | 2.3.3.1 | YALI0E00638g or YALI0E02684g | 9140965
y000302: citrate to cis-aconitate(3-) | citrate <-> cis-aconitate + H2O | mitochondrion | 4.2.1.3 | YALI0D09361g or YALI0E14949g | 21623372
y000280: cis-aconitate(3-) to isocitrate | cis-aconitate + H2O <-> isocitrate | mitochondrion | 4.2.1.3 | YALI0D09361g or YALI0E14949g | 21623372
y000658: isocitrate dehydrogenase (NAD+) | isocitrate + NAD -> 2-oxoglutarate + CO2 + NADH | mitochondrion | 1.1.1.41 | YALI0D06303g or (YALI0E05137g and YALI0D06303g) or YALI0E05137g | 1644826
y000303: citrate to cis-aconitate(3-), cytoplasmic | citrate <-> cis-aconitate + H2O | cytoplasm | 4.2.1.3 | YALI0D09361g or YALI0E14949g | 15975908
y002305: cis-aconitate(3-) to isocitrate | cis-aconitate + H2O <-> isocitrate | cytoplasm | 4.2.1.3 | YALI0D09361g or YALI0E14949g | 15975908
y000312: cysteine synthase | hydrogen sulfide + O-acetyl-L-serine -> acetate + H+ + L-cysteine | cytoplasm | 2.5.1.47, 2.5.1.49 | YALI0D25168g | 21623372, 7765825
y000503: glycine hydroxymethyltransferase | L-serine + THF <-> 5,10-methylenetetrahydrofolate + H2O + L-glycine | mitochondrion | 2.1.2.1 | YALI0D22484g or YALI0E16346g | 22672422, 8852837
y000543: homocitrate synthase | 2-oxoglutarate + acetyl-CoA + H2O -> CoA + H+ + homocitrate | nucleus | 2.3.3.14 | YALI0F31075g | -
y000661: isocitrate dehydrogenase (NADP+), peroxisomal | isocitrate + NADP(+) -> 2-oxoglutarate + CO2 + NADPH | peroxisome | 1.1.1.42 | YALI0F04095g | 9175438
y000218: aspartate transaminase | 2-oxoglutarate + L-aspartate <-> L-glutamate + oxaloacetate | peroxisome | 2.6.1.1 | YALI0B02178g or YALI0F29337g | 9288922
y001065: tyrosine transaminase | 3-(4-hydroxyphenyl)pyruvate + L-glutamate -> 2-oxoglutarate + L-tyrosine | peroxisome | 2.6.1.1 | YALI0B02178g or YALI0F29337g | -
y000683: L-erythro-4-hydroxyglutamate:2-oxoglutarate aminotransferase | 2-oxoglutarate + erythro-4-hydroxy-L-glutamic acid -> 4-hydroxy-2-oxoglutarate + L-glutamate | peroxisome | 2.6.1.1 | YALI0B02178g or YALI0F29337g | -
y000301: citrate synthase, peroxisomal | acetyl-CoA + H2O + oxaloacetate -> CoA + H+ + citrate | peroxisome | 2.3.3.16 | YALI0E00638g or YALI0E02684g | 10587442
y000675: L-allo-threonine aldolase | L-allothreonine -> acetaldehyde + L-glycine | cytoplasm | 4.1.2.48 | YALI0A21417g | 9151955
y000687: L-hydroxyproline reductase (NADP) | 1-pyrroline-3-hydroxy-5-carboxylic acid + 2 H+ + NADPH -> L-proline + NADP(+) | cytoplasm | 1.5.1.2 | YALI0B14399g | -
y000693: L-threonine deaminase | L-threonine -> 2-oxobutanoate + ammonium | mitochondrion | 4.3.1.19 | YALI0D02497g | 3289762
y000812: O-acetylhomoserine (thiol)-lyase | methanethiol + O-acetyl-L-homoserine -> acetate + H+ + L-methionine | cytoplasm | 2.5.1.47, 2.5.1.49 | YALI0D25168g | 15042590
y000813: O-acetylhomoserine (thiol)-lyase | hydrogen sulfide + O-acetyl-L-homoserine -> acetate + H+ + L-homocysteine | cytoplasm | 2.5.1.47, 2.5.1.49 | YALI0D25168g | 15042590
y000957: pyrroline-5-carboxylate reductase | 1-pyrroline-5-carboxylate + 2 H+ + NADPH -> L-proline + NADP(+) | cytoplasm | 1.5.1.2 | YALI0B14399g | -
y000982: ribose-5-phosphate isomerase | D-ribulose 5-phosphate <-> ribose-5-phosphate | cytoplasm | 5.3.1.6 | YALI0B06941g | 9763699
y000916: phosphoribosylpyrophosphate synthetase | ATP + ribose-5-phosphate -> AMP + H+ + PRPP | cytoplasm | 2.7.6.1 | (YALI0E32351g and YALI0B00836g) or (YALI0F25047g and YALI0B13552g) | 10212224
y000225: ATP phosphoribosyltransferase | ATP + PRPP -> diphosphate + 5-phosphoribosyl-ATP | cytoplasm | 2.4.2.17 | YALI0C05170g | -
y000910: phosphoribosyl-ATP pyrophosphatase | H2O + 5-phosphoribosyl-ATP -> diphosphate + H+ + 1-(5-phosphoribosyl)-5'-AMP | cytoplasm | 1.1.1.23, 3.5.4.19, 3.6.1.31 | YALI0A15950g | -
y000909: phosphoribosyl-AMP cyclohydrolase | H2O + 1-(5-phosphoribosyl)-5'-AMP -> 1-(5-phospho-D-ribosyl)-5-[(5-phospho-D-ribosylamino)methylideneamino]imidazole-4-carboxamide | cytoplasm | 1.1.1.23, 3.5.4.19, 3.6.1.31 | YALI0A15950g | 7049842
y000007: 1-(5-phosphoribosyl)-5-[(5-phosphoribosylamino)methylideneamino)imidazole-4-carboxamide isomerase | 1-(5-phospho-D-ribosyl)-5-[(5-phospho-D-ribosylamino)methylideneamino]imidazole-4-carboxamide -> 5-[(5-phospho-1-deoxy-D-ribulos-1-ylamino)methylideneamino]-1-(5-phospho-D-ribosyl)imidazole-4-carboxamide | cytoplasm | 5.3.1.16 | YALI0F05192g | -
y000984: ribulose 5-phosphate 3-epimerase | D-ribulose 5-phosphate <-> D-xylulose 5-phosphate | cytoplasm | 5.1.3.1 | YALI0C11880g | 9032985
y004042: raffinose invertase | raffinose -> D-fructose + melibiose | extracellular | 5.3.1.16 | YALI0F05192g | 4967422
y000206: arginase | H2O + L-arginine -> ornithine + urea | cytoplasm | 3.5.3.1 | YALI0E07535g | -
y000816: ornithine carbamoyltransferase | carbamoyl phosphate + ornithine -> H+ + L-citrulline + phosphate | cytoplasm | 2.1.3.3 | YALI0D14894g | -
y000208: argininosuccinate synthase | ATP + L-aspartate + L-citrulline <-> (N(omega)-L-arginino)succinic acid + AMP + diphosphate + H+ | cytoplasm | 6.3.4.5 | - | 35347
y000207: argininosuccinate lyase | (N(omega)-L-arginino)succinic acid <-> fumarate + L-arginine | cytoplasm | 4.3.2.1 | YALI0D26367g | -